AGORA2 Helicobacter pylori Hp H 42: Lysine metabolism
Organism: Helicobacter pylori Hp H 42
13 reactions and 17 genes.
Reactions are grouped by the subsystem they have in other AGORA2 strains.

1. Lysine biosynthesis AAA pathway 2/AcetylCoA to Lysine
   N2-Acetyl-L-aminoadipyl-delta-phosphate + NADPH → N2-Acetyl-L-aminoadipate semialdehyde + NADP+ + phosphate  (cytoplasm)
   Genes: WP_000860969.1 or AYS20_RS06180
   MetaNetX MNXR22677

2. N2-(D-1-carboxylethyl)-L-lysine:NADP+ oxidoreductase (L-lysine-forming)
   H2O + Lysopine + NADP+ ⇌ H+ + L-lysine + NADPH + Pyruvate  (cytoplasm)
   Genes: WP_000404500.1 or AYS20_RS06010

3. lysine decarboxylase, EC 4.1.1.18
   H+ + L-lysine → 1,5-Diaminopentane + CO2  (cytoplasm)
   Genes: AYS20_RS03960 or WP_001158575.1
   MetaNetX MNXR3346

4. 4-hydroxy-tetrahydrodipicolinate synthase
   L-Aspartate 4-semialdehyde + Pyruvate ⇌ 4-hydroxy-tetrahydrodipicolinate + H2O + H+  (cytoplasm)
   Genes: 992047.3.469.peg

5. 4-hydroxy-tetrahydrodipicolinate reductase
   4-hydroxy-tetrahydrodipicolinate + H+ + NADH ⇌ H2O + NAD+ + 2,3,4,5-Tetrahydrodipicolinate  (cytoplasm)
   Genes: 992047.3.523.peg

6. tetrahydrodipicolinate succinylase, EC 2.3.1.117
   H2O + Succinyl-CoA + 2,3,4,5-Tetrahydrodipicolinate → CoA + N-Succinyl-2-L-amino-6-oxoheptanedioate  (cytoplasm)
   Genes: 992047.3.646.peg
   MetaNetX MNXR5036

7. succinyldiaminopimelate transaminase, EC 2.6.1.17
   2-Oxoglutarate + N-Succinyl-LL-2,6-diaminoheptanedioate ⇌ L-glutamate + N-Succinyl-2-L-amino-6-oxoheptanedioate  (cytoplasm)
   Genes: 992047.3.644_9.peg
   MetaNetX MNXR32377

8. N6-(L-1,3-Dicarboxypropyl)-L-lysine:NAD+ oxidoreductase
   H2O + NAD+ + L-saccharopinate(1-) ⇌ L-allysine + L-glutamate + H+ + NADH  (cytoplasm)
   Genes: WP_025445043.1
   MetaNetX MNXR70279

9. N-acetyl-L,L-diaminopimelate deacetylase, EC 3.5.1.47
   H2O + N6-Acetyl-LL-2,6-diaminoheptanedioate ⇌ LL-2,6-Diaminoheptanedioate + Acetate  (cytoplasm)
   Genes: 992047.3.581_17.peg
   MetaNetX MNXR6536

10. diaminopimelate epimerase, EC 5.1.1.7
   LL-2,6-Diaminoheptanedioate ⇌ meso-2,6-Diaminoheptanedioate  (cytoplasm)
   Genes: AYS20_RS02795 or WP_000232383.1
   MetaNetX MNXR1432

11. diaminopimelate decarboxylase, EC 4.1.1.20
   meso-2,6-Diaminoheptanedioate + H+ → CO2 + L-lysine  (cytoplasm)
   Genes: 992047.3.465_21.peg
   MetaNetX MNXR1430

12. succinyl-diaminopimelate desuccinylase, EC 3.5.1.18
   H2O + N-Succinyl-LL-2,6-diaminoheptanedioate → LL-2,6-Diaminoheptanedioate + Succinate  (cytoplasm)
   Genes: 992047.3.248.peg
   MetaNetX MNXR4792

13. rxn01421
   2-oxoadipate(2-) + NAD+ + Ammonium ⇌ 2-aminomuconate(2-) + H2O + H+ + NADH  (cytoplasm)
   Genes: WP_001169312.1